One subsystem of AGORA2 Mycobacterium abscessus M154, a genome-scale metabolic model of Mycobacterium abscessus M154, version 2.01: 141 reactions and 110 genes.
Reactions are grouped by the subsystem they have in other AGORA2 strains.

1. Demand for ATP, Cytosolic
   ATP + H2O => ADP + H+ + phosphate  (cytoplasm)

2. DNA replication
   => DNA replication  (cytoplasm)
   Genes: UUO_RS0108060 and UUO_RS0120425 and UUO_RS0101315 and unknown gene and (UUO_RS0107860 or UUO_RS0113465) and UUO_RS0114545 and UUO_RS0110440 and unknown gene and UUO_RS0120335 and UUO_RS0100700 and UUO_RS0114540 and UUO_RS0108430 and (UUO_RS0108805 or UUO_RS0122320 or UUO_RS0115155) and unknown genes and UUO_RS0120330 and UUO_RS0120945 and unknown gene and UUO_RS0110925 and UUO_RS0117205 and UUO_RS0120355 and UUO_RS0122690 and UUO_RS0120935

3. Protein biosynthesis
   => Protein biosynthesis  (cytoplasm)
   Genes: UUO_RS0122795 and UUO_RS0109490 and UUO_RS0105815 and (UUO_RS0117330 or UUO_RS0109445) and UUO_RS0120670 and UUO_RS0101575 and UUO_RS0105830 and UUO_RS0106550 and UUO_RS0108540 and UUO_RS0106045 and UUO_RS0101505 and UUO_RS0114310 and UUO_RS0101740 and UUO_RS0110865 and UUO_RS0112380 and (UUO_RS0100105 or UUO_RS0101305) and (UUO_RS0117305 or UUO_RS0115160) and UUO_RS0105820 and UUO_RS0105915 and UUO_RS0106140 and UUO_RS0105850 and (UUO_RS0119660 or UUO_RS0122325 or UUO_RS0110905) and (UUO_RS0105380 or UUO_RS0117315) and unknown gene and UUO_RS0114375 and UUO_RS0110910 and UUO_RS0121855 and UUO_RS0105510 and UUO_RS0105855 and UUO_RS0106035 and UUO_RS0114370 and UUO_RS0105635 and UUO_RS0115150 and UUO_RS0105905 and UUO_RS0120785 and unknown gene and UUO_RS0115165 and UUO_RS0105805 and UUO_RS0108570 and unknown gene and UUO_RS0115030 and UUO_RS0108545 and UUO_RS0105860 and UUO_RS0108425 and UUO_RS0105780 and UUO_RS0103390 and UUO_RS0101610 and UUO_RS0105810 and UUO_RS0105785 and unknown gene and UUO_RS0105925 and UUO_RS0100735 and UUO_RS0105505 and UUO_RS0105640 and UUO_RS0105920 and unknown gene and UUO_RS0102935 and UUO_RS0110350 and UUO_RS0105795 and UUO_RS0110325 and UUO_RS0105930 and UUO_RS0106030 and (UUO_RS0105865 or UUO_RS0117310) and UUO_RS0105910 and UUO_RS0107265 and UUO_RS0120325 and UUO_RS0106055 and (UUO_RS0117320 or UUO_RS0110620) and UUO_RS0105825 and UUO_RS0105790 and UUO_RS0110720 and UUO_RS0114470 and UUO_RS0105800 and UUO_RS0114315 and UUO_RS0106040 and UUO_RS0106145 and UUO_RS0105420

4. RNA transcription
   => RNA transcription  (cytoplasm)
   Genes: UUO_RS0110495 and UUO_RS0105545 and unknown gene and UUO_RS0120215 and UUO_RS0106050 and UUO_RS0102430 and UUO_RS0105550 and UUO_RS0110335 and UUO_RS1000000124780 and unknown genes and UUO_RS0103080

Boundary reactions, cytoplasm, leaves the system: 4-Hydroxy-benzyl alcohol; 5-deoxyribose; S-Adenosyl-4-methylthio-2-oxobutanoate; Biotin; 5-Deoxyadenosine; teichuronic acid (GlcA + GalNac, 45 repeating unit); [ThiS protein].

Boundary reactions, extracellular, both ways: 1,2-Diacyl-sn-glycerol (dioctadecanoyl, n-C18:0); 4-Aminobutanoate; 5-Aminosalicylic Acid (Mesalamine); L-cysteate(1-); Acetate; N-Acetyl-5-Aminosalicylic Acid; N-Acetylisoniazid; Adenosine; Adenosylcobalamin; D-alanine; L-alanine; L-alanyl-L-aspartate; L-alanyl-L-glutamine; L-alanyl-L-glutamate; L-alanylglycine; L-alanyl-L-histidine; L-alanyl-L-leucine; L-alanyl-L-threonine; Allantoin; L-arabinose; L-arginine; butanesulfonate; benzoate; Benzamide; calcium(2+); Cob(I)alamin; Cob(II)alamin; Cadmium; L-cysteinylglycine; Citrate; Chloride; Carbon dioxide; Co2+; cytosine; Cu2+; Cytidine; 2-deoxyadenosine; Deoxycytidine; Gemcitabine; 2,2-Difluorodeoxyuridine; Deoxyguanosine; Deoxyinosine; Deoxyuridine; Ethanolamine; ethanesulfonate; Fe2+; Fe3+; glycolaldehyde; D-glucose; L-glutamine; Glycine; Glycyl-L-asparagine; Glycyl-L-aspartate; glycine betaine; Glycerol; Gly-Cys; Glycyl-L-glutamine; Glycyl-L-glutamate; Glycylleucine; Glycyl-L-methionine; Glycylphenylalanine; Glycylproline; Glycyl-L-tyrosine; Guanosine; proton; Water; hexanesulfonate; Hg2+; Hypoxanthine; L-isoleucine; Inosine; Isethionic acid; Isoniazid; potassium; L-leucine; L-lysine; Maltose; Maltohexaose; maltotriose; D-Mannose; D-Methionine; L-methionine; L-methionyl-L-alanine; L-methionine-R-sulfoxide; L-Methionine Sulfoxide; magnesium; Mn2+; 3-(n-Morpholino)Propanesulfonic Acid; Menaquinone 8; methanesulfonate; Sodium; Nicotinate; Ammonium; nickel; NMN; Nitrite; Nitrate; O2; Ornithine; oxalate(2-); Lead; L-phenylalanine; Protoheme; hydrogenphosphate; Pimelate; Diphosphate; L-proline; R406; R788 (Fostamatinib); D-serine; L-serine; sulfate; Spermidine; Succinate; sulfoacetate; Taurine; Thiamin; Thymidine; L-tryptophan; thiosulfate(2-); L-tyrosine; uracil; Uridine; L-valine; Xanthine; Zinc.

Boundary reactions, cytoplasm, both ways: Produced biomass; Peptidoglycan polymer (n-1 subunits); Sulfur; Thiocarboxy-[ThiS protein].

Subsystem: Exchange/demand reaction